One subsystem of R_gnavus (DriesClose/Validation-PaRMMoSaHN), a genome-scale metabolic model of an organism or community that the file does not name: 10 reactions and 4 genes.

1. alpha-D-Glucose 1-phosphate 1,6-phosphomutase, EC 5.4.2.2, 2.7.5.1
   Glucose-1-phosphate <-> D-glucose-6-phosphate  (cytosol)
   Genes: BPNJPA_02975

2. D-Ribose 1,5-phosphomutase, EC 5.4.2.7, 2.7.5.6
   Ribose 1-phosphate <-> ribose-5-phosphate  (cytosol)
   Genes: BPNJPA_00425 or BPNJPA_02975

3. Maltose alpha-D-glucosylmutase, EC 5.4.99.16
   Maltose <-> TRHL  (cytosol)
   Genes: BPNJPA_01000

4. Maltose alpha-D-glucosylmutase, EC 5.4.99.16
   alpha-Maltose <-> TRHL  (cytosol)
   Genes: BPNJPA_01000

5. Maltose alpha-D-glucosylmutase, EC 5.4.99.16
   beta-Maltose <-> TRHL  (cytosol)
   Genes: BPNJPA_01000

6. alpha-D-Hexose 1-phosphate 1,6-phosphomutase, EC 5.4.2.2, 2.7.5.1
   alpha-D-Hexose 1-phosphate <-> alpha-D-Hexose 6-phosphate  (cytosol)
   Genes: BPNJPA_02975

7. 1,4-alpha-glucan branching enzyme (glycogen -> bglycogen), EC 2.4.1.18
   branching glycogen -> Glycogen  (cytosol)
   Genes: BPNJPA_14915

8. 1,4-alpha-glucan branching enzyme, EC 2.4.1.18
   Amylose <-> Glycogen  (cytosol)
   Genes: BPNJPA_14915

9. alpha-D-glucose 1,6-phosphomutase, EC 5.4.2.2, 2.7.5.1
   Glucose-1-phosphate <-> beta-D-Glucose 6-phosphate  (cytosol)
   Genes: BPNJPA_02975

10. D-Ribose 1,5-phosphomutase, EC 5.4.2.7, 2.7.5.6
   Ribose 1-phosphate <-> alpha-D-Ribose 5-phosphate  (cytosol)
   Genes: BPNJPA_00425 or BPNJPA_02975

Subsystem: glycogen biosynthesis III (from alpha-maltose 1-phosphate)